Valine, leucine and isoleucine degradation in Natrialba magadii (strain ATCC 43099 / DSM 3394 / NCIMB 2190 / MS3)
Subsystem of Path2Models BMID000000140512, a genome-scale metabolic model of Natrialba magadii (strain ATCC 43099 / DSM 3394 / NCIMB 2190 / MS3). It holds 20 reactions and 36 genes.
The model assigns no subsystems; reactions are grouped by the KEGG pathway of their KEGG reaction, so a group may be only a fragment of its pathway. Arrows are two-way because the pipeline did not curate directions.

1. acetyl-CoA:acetoacetyl-CoA C-acetyltransferase (thioester-hydrolysing, carboxymethyl-forming), EC 2.3.3.10, 4.1.3.5
   H(+) + CoA + (3S)-3-hydroxy-3-methylglutaryl-CoA(5-) ⇌ acetoacetyl-CoA(4-) + H2O + acetyl-CoA(4-)  (intracellular)
   Genes: hmgB
   KEGG R01978

2. Acetyl-CoA:acetyl-CoA C-acetyltransferase, EC 2.3.1.16, 2.3.1.9
   CoA + acetoacetyl-CoA(4-) ⇌ 2 acetyl-CoA(4-)  (intracellular)
   Genes: NMAG_RS02800 or NMAG_RS11890 or NMAG_RS16050 or NMAG_RS16490 or NMAG_RS19350
   KEGG R00238

3. acetyl-CoA:propanoyl-CoA 2-C-acetyltransferase, EC 2.3.1.16, 2.3.1.9
   CoA + 2-methylacetoacetyl-CoA(4-) ⇌ acetyl-CoA(4-) + propionyl-CoA(4-)  (intracellular)
   Genes: NMAG_RS10115 or NMAG_RS13980
   KEGG R00927

4. (S)-Methylmalonate semialdehyde:NAD+ oxidoreductase (CoA-propanoylating), EC 1.2.1.27
   CoA + NAD(+) + (S)-methylmalonate semialdehyde ⇌ NADH(2-) + CO(2) + propionyl-CoA(4-)  (intracellular)
   Genes: NMAG_RS18080
   KEGG R00935

5. R07603, EC 1.2.4.4
   2 H(+) + (S)-3-methyl-2-oxovalerate + Thiamine diphosphate ⇌ CO(2) + 2-Methyl-1-hydroxybutyl-TPP  (intracellular)
   Genes: lpdA or NMAG_RS08665 or NMAG_RS17550
   KEGG R07603

6. R07604, EC 1.2.4.4
   H(+) + [Dihydrolipoyllysine-residue (2-methylpropanoyl)transferase] S-(2-methylbutanoyl)dihydrolipoyllysine + Thiamine diphosphate ⇌ 2-Methyl-1-hydroxybutyl-TPP + Enzyme N6-(lipoyl)lysine  (intracellular)
   Genes: lpdA or NMAG_RS08665 or NMAG_RS17550
   KEGG R07604

7. enzyme N6-(dihydrolipoyl)lysine:NAD+ oxidoreductase, EC 1.8.1.4
   H(+) + NADH(2-) + Enzyme N6-(lipoyl)lysine ⇌ dihydrolipoylprotein + NAD(+)  (intracellular)
   Genes: lpdA or NMAG_RS08665 or NMAG_RS17550 or NMAG_RS02575 or NMAG_RS02580 or NMAG_RS11420 or NMAG_RS11425 or NMAG_RS08010 or NMAG_RS08015 or pdhA or pdhA or NMAG_RS18770 or NMAG_RS19390 or NMAG_RS19395 or NMAG_RS19405
   KEGG R07618

8. (S)-2-methylbutanoyl-CoA:enzyme N6-(dihydrolipoyl)lysine S-(2-methylbutanoyl)transferase, EC 2.3.1.168
   dihydrolipoylprotein + 2-methylbutanoyl-CoA ⇌ CoA + [Dihydrolipoyllysine-residue (2-methylpropanoyl)transferase] S-(2-methylbutanoyl)dihydrolipoyllysine  (intracellular)
   Genes: lpdA or NMAG_RS08665 or NMAG_RS17550
   KEGG R03174

9. (3R)-beta-leucine:NAD+ oxidoreductase(deaminating), EC 1.4.1.9
   H2O + (3R)-beta-leucine zwitterion + NAD(+) ⇌ H(+) + NADH(2-) + NH4(+) + 3-oxo-4-methylpentanoate  (intracellular)
   Genes: NMAG_RS14460
   KEGG R03960

10. L-leucine:NAD+ oxidoreductase (deaminating), EC 1.4.1.9
   H(+) + NADH(2-) + NH4(+) + 4-methyl-2-oxopentanoate ⇌ L-leucine zwitterion + H2O + NAD(+)  (intracellular)
   Genes: NMAG_RS14460 or NMAG_RS04520 or NMAG_RS13435
   KEGG R01088

11. L-Leucine:2-oxoglutarate aminotransferase, EC 2.6.1.42, 2.6.1.6, 2.6.1.67
   4-methyl-2-oxopentanoate + L-glutamate ⇌ L-leucine zwitterion + 2-oxoglutarate  (intracellular)
   Genes: NMAG_RS04520 or NMAG_RS13435 or NMAG_RS14460 or MetaCyc_GJAP_963_MONOMER
   KEGG R01090

12. L-Valine:2-oxoglutarate aminotransferase, EC 2.6.1.42, 2.6.1.6
   3-methyl-2-oxobutanoate + L-glutamate ⇌ L-valine zwitterion + 2-oxoglutarate  (intracellular)
   Genes: NMAG_RS04520 or NMAG_RS13435 or NMAG_RS14460 or MetaCyc_GJAP_963_MONOMER
   KEGG R01214

13. L-Isoleucine:2-oxoglutarate aminotransferase, EC 2.6.1.42, 2.6.1.67
   2-oxoglutarate + L-isoleucine zwitterion ⇌ (S)-3-methyl-2-oxovalerate + L-glutamate  (intracellular)
   Genes: NMAG_RS04520 or NMAG_RS13435 or NMAG_RS14460 or MetaCyc_GJAP_963_MONOMER
   KEGG R02199

14. L-Isoleucine:oxygen oxidoreductase (deaminating), EC 1.4.3.2
   H2O + L-isoleucine zwitterion + dioxygen ⇌ NH4(+) + hydrogen peroxide + (S)-3-methyl-2-oxovalerate  (intracellular)
   Genes: NMAG_RS04520 or NMAG_RS13435
   KEGG R02197

15. L-Valine:NAD+ oxidoreductase(deaminating), EC 1.4.1.23, 1.4.1.9
   H(+) + NADH(2-) + NH4(+) + 3-methyl-2-oxobutanoate ⇌ L-valine zwitterion + H2O + NAD(+)  (intracellular)
   Genes: NMAG_RS14460 or NMAG_RS04520 or NMAG_RS13435
   KEGG R01434

16. (S)-Methylmalonate semialdehyde:NAD+ oxidoreductase, EC 1.2.1.3
   H2O + NAD(+) + (S)-methylmalonate semialdehyde ⇌ 2 H(+) + NADH(2-) + methylmalonate(2-)  (intracellular)
   Genes: NMAG_RS11175 or NMAG_RS14080 or NMAG_RS18500 or NMAG_RS19510
   KEGG R03869

17. (R)-Methylmalonyl-CoA CoA-carbonylmutase, EC 5.4.99.2
   succinyl-CoA(5-) ⇌ (R)-methylmalonyl-CoA(5-)  (intracellular)
   Genes: NMAG_RS02620 or NMAG_RS03880 or NMAG_RS11865
   KEGG R00833

18. 2-methylpropanoyl-CoA:(acceptor) 2,3-oxidoreductase, EC 1.3.8.1, 1.3.8.7, 1.3.99.-, 1.3.99.12
   AH2 + methacrylyl-CoA ⇌ isobutyryl-CoA + an oxidized electron acceptor  (intracellular)
   Genes: NMAG_RS10155 or NMAG_RS16485
   KEGG R02661

19. (S)-2-methylbutanoyl-CoA:acceptor 2,3-oxidoreductase, EC 1.3.8.1, 1.3.8.7, 1.3.99.12, 1.3.99.2, 1.3.99.3
   AH2 + 2-methylbut-2-enoyl-CoA ⇌ 2-methylbutanoyl-CoA + an oxidized electron acceptor  (intracellular)
   Genes: NMAG_RS10155 or NMAG_RS16485
   KEGG R03172

20. 3-methylbutanoyl-CoA:(acceptor) 2,3-oxidoreductase, EC 1.3.8.4, 1.3.8.7, 1.3.99.10, 1.3.99.3
   H(+) + isovaleryl-CoA + FAD ⇌ H(+) + FADH2 + 3-methylbut-2-enoyl-CoA  (intracellular)
   Genes: NMAG_RS10155 or NMAG_RS16485
   KEGG R04095